Staphylococcus_aureus_subsp._aureus_MW2_SEED_model (yw595/SEED): Fermentations: Mixed acid
Organism: Staphylococcus aureus subsp. aureus MW2
3 reactions and 4 genes.

1. ATP:acetate phosphotransferase (rxn00225), EC 2.7.2.15
   ATP + Acetate + H+ ⇌ ADP + Acetylphosphate  (cytosol)
   Genes: peg.1654

2. Ethanol:NAD+ oxidoreductase (rxn00543), EC 1.1.1.1
   NAD + Ethanol ⇌ NADH + H+ + Acetaldehyde  (cytosol)
   Genes: (peg.2291) or (peg.568) or (peg.123)

3. acetaldehyde:NAD+ oxidoreductase (CoA-acetylating) (rxn00171), EC 1.2.1.10
   NAD + CoA + Acetaldehyde ⇌ NADH + Acetyl-CoA + H+  (cytosol)
   Genes: peg.123

Genes: peg.1654, peg.2291, peg.568, peg.123